Model Exported from COBRA Toolbox (emilpaulitz/PCM): Steroid biosynthesis
Organism: an organism or community that the file does not name
3 reactions and 17 genes.

- S-Adenosylmethionine + 24-Methylenelophenol → Adenosylhomocysteine + H+, proton + 24-Ethylidenelophenol in the chloroplast. S-adenosyl-L-methionine:24-methylenelophenol C-methyltransferase (EC 2.1.1.143), encoded by lcl_JAAGAX010000001.1_prot_KAF2324736.1_907 or lcl_JAAGAX010000002.1_prot_KAF2323809.1_1363 or lcl_JAAGAX010000011.1_prot_KAF2298009.1_101. Evidence and GPR from Uniprot or BRENDA
- NADPH + H+, proton + 5alpha-Cholesta-7,24-dien-3beta-ol → NADP+ + Lathosterol in the chloroplast. lanosterol D24-reductase (EC 1.3.1.72), encoded by Potri.008G084800 or Potri.010G170000. Evidence and GPR from Uniprot or BRENDA
- S-Adenosylmethionine + Zymosterol → Adenosylhomocysteine + H+, proton + Fecosterol in the chloroplast. S-adenosyl-L-methionine:zymosterol C-methyltransferase (EC 2.1.1.41), encoded by Potri.015G088400 or Potri.003G102400 or Potri.003G102600 or Potri.007G123500 or Potri.010G052100 or Potri.010G185000 or Potri.001G131400 or Potri.008G181800 or Potri.001G263700 or Potri.009G058600 or Potri.016G056001 or Potri.006G050500. Evidence and GPR from Uniprot or BRENDA